traumatin and (Z)-3-hexen-1-yl acetate biosynthesis in Isoalcanivorax pacificus
Subsystem of Alcanivorax-pacificus (paromita98/RECONSTRUCTION-OF-GENOME-SCALE-METABOLIC-MODEL), a genome-scale metabolic model of Isoalcanivorax pacificus. It holds 4 reactions and 1 gene.

reaction | equation | compartment | EC | gene rule | PMID
Ethanol:NADP+ oxidoreductase | NADP + Ethanol ⇌ H+ + NADPH + Acetaldehyde | cytosol | 1.1.1.2 | NZ_CP004387_1_2061298_2062341 | -
Glycerol:NADP+ oxidoreductase | NADP + Glycerol ⇌ H+ + NADPH + D-Glyceraldehyde | cytosol | 1.1.1.2 | NZ_CP004387_1_2061298_2062341 | -
indole-3-ethanol:NADP+ oxidoreductase | NADP + Tryptophol ⇌ H+ + NADPH + Indoleacetaldehyde | cytosol | 1.1.1.2 | NZ_CP004387_1_2061298_2062341 | -
6-Hydroxyhexanoate:NADP+ oxidoreductase | NADP + 6-Hydroxyhexanoate ⇌ H+ + NADPH + 6-Oxohexanoate | cytosol | 1.1.1.2 | NZ_CP004387_1_2061298_2062341 | -